Cardiolipin Biosynthesis CL(16:1(9Z)/20:3(11Z,14Z,17Z)/18:2(9Z,12Z)/18:0) (SMP0210849)

Organism: Homo sapiens
Category: Metabolite Pathway / Metabolic

Reactions among these elements
1. Dihydroxyacetone phosphate + NADH => Glycerol 3-phosphate + NAD; catalyst: Glycerol-3-phosphate dehydrogenase [NAD(+)], cytoplasmic (GPD1)

Proteins
Glycerol-3-phosphate dehydrogenase [NAD(+)], cytoplasmic (GPD1, P21695); 1-Acyl-sn-glycerol-3-phosphate acyltransferase epsilon (AGPAT5, Q9NUQ2); Phosphatidate cytidylyltransferase 2 (CDS2, O95674); CDP-diacylglycerol--glycerol-3-phosphate 3-phosphatidyltransferase, mitochondrial (PGS1, Q32NB8); Phosphatidylglycerophosphatase and protein-tyrosine phosphatase 1 (PTPMT1, Q8WUK0); Cardiolipin synthase (CRLS1, Q9UJA2); Glycerol-3-phosphate acyltransferase

Genes in the diagram
GPAM

Metabolites
CDP-DG(18:2(9Z,12Z)/18:0); Coenzyme A; Cytidine monophosphate; Cytidine triphosphate; Dihydroxyacetone phosphate; Eicosatrienoyl-CoA; Glycerol 3-phosphate; Hydrogen Ion; LysoPA(16:1(9Z)/0:0); NAD; NADH; PG(16:0/16:0); Phosphate; Pyrophosphate; Water

Description
Cardiolipin (CL) is an important component of the inner mitochondrial membrane where it constitutes about 20% of the total lipid composition. It is essential for the optimal function of numerous enzymes that are involved in mitochondrial energy metabolism (Wikipedia). Cardiolipin biosynthesis occurs mainly in the mitochondria, but there also exists an alternative synthesis route for CDP-diacylglycerol that takes place in the endoplasmic reticulum. This second route may supplement this pathway. All membrane-localized enzymes are coloured dark green in the image. First, dihydroxyacetone phosphate (or glycerone phosphate) from glycolysis is used by the cytosolic enzyme glycerol-3-phosphate dehydrogenase [NAD(+)] to synthesize sn-glycerol 3-phosphate. Second, the mitochondrial outer membrane enzyme glycerol-3-phosphate acyltransferase esterifies an acyl-group to the sn-1 position of sn-glycerol 3-phosphate to form 1-acyl-sn-glycerol 3-phosphate (lysophosphatidic acid or LPA). Third, the enzyme 1-acyl-sn-glycerol-3-phosphate acyltransferase converts LPA into phosphatidic acid (PA or 1,2-diacyl-sn-glycerol 3-phosphate) by esterifying an acyl-group to the sn-2 position of the glycerol backbone. PA is then transferred to the inner mitochondrial membrane to continue cardiolipin synthesis. Fourth, magnesium-dependent phosphatidate cytidylyltransferase catalyzes the conversion of PA into CDP-diacylglycerol. Fifth, CDP-diacylglycerol--glycerol-3-phosphate 3-phosphatidyltransferase synthesizes phosphatidylglycerophosphate (PGP). Sixth, phosphatidylglycerophosphatase and protein-tyrosine phosphatase dephosphorylates PGP to form phosphatidylglycerol (PG). Last, cardiolipin synthase catalyzes the synthesis of cardiolipin by transferring a phosphatidyl group from a second CDP-diacylglycerol to PG. It requires a divalent metal cation cofactor.

References
PMID 16678169, PMID 21173190, PMID 22409430, PMID 16460752, PMID 24549054, PMID 7772607, PMID 14702039, PMID 17974005